Beta-alanine metabolism in Acinetobacter baumannii 6013113
Subsystem of AGORA2 Acinetobacter baumannii 6013113, a genome-scale metabolic model of Acinetobacter baumannii 6013113, version 2.01. It holds 5 reactions and 9 genes.

- 4-Aminobutanal + H2O + NAD+ => 4-Aminobutanoate + 2 H+ + NADH in the cytosol. Aminobutyraldehyde Dehydrogenase (EC 1.2.1.-, 1.2.1.19, 1.2.1.3), encoded by (Acinetobacter_baumannii_6013113__.RAST.CDS.2131 or Acinetobacter_baumannii_6013113__.RAST.CDS.3701 or Acinetobacter_baumannii_6013113__.RAST.CDS.3094 or Acinetobacter_baumannii_6013113__.RAST.CDS.2526 or Acinetobacter_baumannii_6013113__.RAST.CDS.617 or Acinetobacter_baumannii_6013113__.RAST.CDS.1546) or Acinetobacter_baumannii_6013113__.RAST.CDS.1537.
- 4-Aminobutanal + H2O + NADP+ <=> 4-Aminobutanoate + 2 H+ + NADPH in the cytosol. 4-Aminobutyraldehyde:nad[c]+ oxidoreductase (EC 1.2.1.3), encoded by Acinetobacter_baumannii_6013113__.RAST.CDS.3094 or Acinetobacter_baumannii_6013113__.RAST.CDS.3701 or Acinetobacter_baumannii_6013113__.RAST.CDS.2526 or Acinetobacter_baumannii_6013113__.RAST.CDS.617 or Acinetobacter_baumannii_6013113__.RAST.CDS.1546 or Acinetobacter_baumannii_6013113__.RAST.CDS.2131.
- L-aspartate + H+ => beta-alanine + CO2 in the cytosol. Aspartate 1-Decarboxylase (EC 4.1.1.11, 4.1.1.15), encoded by Acinetobacter_baumannii_6013113__.RAST.CDS.1204.
- beta-alanine + Pyruvate <=> L-alanine + 3-oxopropanoate in the cytosol. B-alanine-pyruvate aminotransferase (EC 2.6.1.18), encoded by Acinetobacter_baumannii_6013113__.RAST.CDS.3887.
- beta-Aminopropion aldehyde + H2O + NAD+ => beta-alanine + 2 H+ + NADH in the cytosol. Beta-Aminopropion Aldehyde:NAD+ Oxidoreductase, encoded by Acinetobacter_baumannii_6013113__.RAST.CDS.2131 or Acinetobacter_baumannii_6013113__.RAST.CDS.617 or Acinetobacter_baumannii_6013113__.RAST.CDS.1546 or Acinetobacter_baumannii_6013113__.RAST.CDS.2526 or Acinetobacter_baumannii_6013113__.RAST.CDS.3701 or Acinetobacter_baumannii_6013113__.RAST.CDS.3094.